FNEF8-bin_7 (celawson87/reverseEcology): Phenylalanine, tyrosine and tryptophan biosynthesis
Organism: an organism or community that the file does not name
9 reactions and 10 genes.
The model file names no subsystems; reactions are grouped by the subsystem or pathway that their identifiers have in BiGG, VMH, KEGG or MetaCyc, so a group may be only a fragment of its pathway.

1. L arogenate NADP oxidoreductase (rxn00526_c), EC 1.3.1.78, 1.3.1.79
   NADP + Pretyrosine => NADPH + CO2 + L-Tyrosine  (cytosol)
   Genes: FNEF8-bin_7_CDS_3160

2. Chorismate pyruvate-lyase (amino-accepting) (rxn00727_c), EC 4.1.3.27
   L-Glutamine + Chorismate => Pyruvate + L-Glutamate + H+ + Anthranilate  (cytosol)
   Genes: (FNEF8-bin_7_CDS_2417 or FNEF8-bin_7_CDS_2900) and FNEF8-bin_7_CDS_3083

3. N 5 Phospho D ribosylanthranilate pyrophosphate phosphoribosyl transferase (rxn00791_c), EC 2.4.2.18
   Anthranilate + PRPP => PPi + H+ + N-5-phosphoribosyl-anthranilate  (cytosol)
   Genes: FNEF8-bin_7_CDS_1590

4. Chorismate pyruvatemutase (rxn01256_c), EC 5.4.99.5
   Chorismate => Prephenate  (cytosol)
   Genes: FNEF8-bin_7_CDS_3159

5. prephenate hydro lyase decarboxylating phenylpyruvate forming (rxn01000_c), EC 4.2.1.51, 4.2.1.91
   H+ + Prephenate => H2O + CO2 + Phenylpyruvate  (cytosol)
   Genes: FNEF8-bin_7_CDS_2904 or FNEF8-bin_7_CDS_2420

6. Shikimate NADP 3 oxidoreductase (rxn01740_c), EC 1.1.1.25, 1.1.1.282
   NADP + Shikimate <=> NADPH + H+ + 3-Dehydroshikimate  (cytosol)
   Genes: FNEF8-bin_7_CDS_2493

7. chorismate pyruvate lyase amino accepting anthranilate forming (rxn00726_c), EC 4.1.3.27
   NH3 + Chorismate => H2O + Pyruvate + H+ + Anthranilate  (cytosol)
   Genes: FNEF8-bin_7_CDS_3083 and (FNEF8-bin_7_CDS_2417 or FNEF8-bin_7_CDS_2900)

8. Phosphoenolpyruvate 3 phosphoshikimate 5 O 1 carboxyvinyl transferase (rxn02476_c), EC 2.5.1.19
   Phosphoenolpyruvate + 3-phosphoshikimate <=> Phosphate + 5-O--1-Carboxyvinyl-3-phosphoshikimate  (cytosol)
   Genes: FNEF8-bin_7_CDS_3548

9. L-arogenate:NAD+ oxidoreductase (rxn00525_c), EC 1.3.1.43, 1.3.1.79
   NAD + Pretyrosine => NADH + CO2 + L-Tyrosine  (cytosol)
   Genes: FNEF8-bin_7_CDS_3160